Folate biosynthesis in Dictyoglomus turgidum DSM 6724
Subsystem of KBase model GCF_000021645.1, a genome-scale metabolic model of Dictyoglomus turgidum DSM 6724. It holds 13 reactions and 6 genes.
The model file names no subsystems; reactions are grouped by the subsystem or pathway that their identifiers have in BiGG, VMH, KEGG or MetaCyc, so a group may be only a fragment of its pathway.

1. chorismate:L-glutamine aminotransferase, EC 2.6.1.85
   L-Glutamine + Chorismate <-> L-Glutamate + ADC  (cytosol)
   Genes: Dtur_0691

2. 7,8-dihydropteroate:L-glutamate ligase (ADP-forming), EC 6.3.2.12, 6.3.2.17
   ATP + L-Glutamate + Dihydropteroate -> ADP + Phosphate + H+ + Dihydrofolate  (cytosol)
   Genes: Dtur_0758

3. Tetrahydrofolate:L-glutamate gamma-ligase (ADP-forming), EC 6.3.2.17
   ATP + L-Glutamate + Tetrahydrofolate -> ADP + Phosphate + H+ + THF-L-glutamate  (cytosol)
   Genes: Dtur_0758

4. 4-amino-4-deoxychorismate pyruvate-lyase, EC 4.1.3.38
   ADC -> Pyruvate + H+ + ABEE  (cytosol)

5. 2-amino-4-hydroxy-6-hydroxymethyl-7,8-dihydropteridine-diphosphate:4-aminobenzoate 2-amino-4-hydroxydihydropteridine-6-methenyltransferase, EC 2.5.1.15
   ABEE + 2-Amino-4-hydroxy-6-hydroxymethyl-7-8-dihydropteridinediphosphate -> PPi + H+ + Dihydropteroate  (cytosol)
   Genes: Dtur_0616

6. 2-amino-4-hydroxy-6-hydroxymethyl-7,8-dihydropteridine:4-aminobenzoate 2-amino-4-hydroxydihydropteridine-6-methenyltransferase, EC 2.5.1.15
   ABEE + 6-hydroxymethyl dihydropterin <-> H2O + Dihydropteroate  (cytosol)
   Genes: Dtur_0616

7. GTP 8,9-hydrolase, EC 3.5.4.16
   H2O + GTP -> Formamidopyrimidine nucleoside triphosphate  (cytosol)
   Genes: Dtur_0615

8. formamidopyrimidine nucleoside triphosphate amidohydrolase, EC 3.5.4.16
   H2O + Formamidopyrimidine nucleoside triphosphate <-> Formate + H+ + 2,5-Diaminopyrimidine nucleoside triphosphate  (cytosol)
   Genes: Dtur_0615

9. 2,5-Diaminopyrimidine nucleoside triphosphate mutase, EC 3.5.4.16
   2,5-Diaminopyrimidine nucleoside triphosphate <-> 2,5-Diamino-6-(5'-triphosphoryl-3',4'-trihydroxy-2'-oxopentyl)- amino-4-oxopyrimidine  (cytosol)
   Genes: Dtur_0615

10. 2-Amino-4-hydroxy-6-(erythro-1,2,3-trihydroxypropyl) dihydropteridine triphosphate hydrolase, EC 3.5.4.16
   2,5-Diamino-6-(5'-triphosphoryl-3',4'-trihydroxy-2'-oxopentyl)- amino-4-oxopyrimidine -> H2O + 7,8-Dihydroneopterin 3'-triphosphate  (cytosol)
   Genes: Dtur_0615

11. 2-Amino-4-hydroxy-6-(erythro-1,2,3-trihydroxypropyl) dihydropteridine triphosphate phosphohydrolase (alkaline optimum), EC 3.1.3.1
   3 H2O + 7,8-Dihydroneopterin 3'-triphosphate -> 3 Phosphate + 3 H+ + Dihydroneopterin  (cytosol)
   Genes: Dtur_0524

12. 2-amino-4-hydroxy-6-(D-erythro-1,2,3-trihydroxypropyl)-7,8-dihydropteridine glycolaldehyde-lyase, EC 4.1.2.25
   Dihydroneopterin -> Glycolaldehyde + 6-hydroxymethyl dihydropterin  (cytosol)

13. ATP:2-amino-4-hydroxy-6-hydroxymethyl-7,8-dihydropteridine 6'-pyrophosphotransferase, EC 2.7.6.3
   ATP + 6-hydroxymethyl dihydropterin <-> AMP + H+ + 2-Amino-4-hydroxy-6-hydroxymethyl-7-8-dihydropteridinediphosphate  (cytosol)
   Genes: Dtur_0617